A KEGG organism pathway
Organism: Paenibacillus odorifer (Prokaryotes > Bacteria > Bacilli > Paenibacillus)
Projected from a reference pathway through KEGG orthologs, so not all of it need apply to this organism.

Reaction sequence 1:
Step 1: Pyruvate => (S)-2-Acetolactate. (S)-2-Acetolactate + CO2 <=> 2 Pyruvate (R00226, EC 2.2.1.6). Catalysed by acetolactate synthase I/II/III large subunit: PODO_06355, PODO_14395, PODO_20800; acetolactate synthase I/III small subunit: PODO_06360.
Step 2: (S)-2-Acetolactate <=> 3-Hydroxy-3-methyl-2-oxobutanoic acid (R05071, EC 1.1.1.86). Catalysed by ketol-acid reductoisomerase: PODO_06365.
Step 3: 3-Hydroxy-3-methyl-2-oxobutanoic acid => (R)-2,3-Dihydroxy-3-methylbutanoate. (R)-2,3-Dihydroxy-3-methylbutanoate + NADP+ <=> 3-Hydroxy-3-methyl-2-oxobutanoic acid + NADPH + H+ (R04440, EC 1.1.1.86). Catalysed by ketol-acid reductoisomerase: PODO_06365.
* Alternative to steps 2-3: (S)-2-Acetolactate => (R)-2,3-Dihydroxy-3-methylbutanoate. (R)-2,3-Dihydroxy-3-methylbutanoate + NADP+ <=> (S)-2-Acetolactate + NADPH + H+ (R04439, EC 1.1.1.86). Catalysed by ketol-acid reductoisomerase: PODO_06365.
Step 4: (R)-2,3-Dihydroxy-3-methylbutanoate => 3-Methyl-2-oxobutanoic acid. (R)-2,3-Dihydroxy-3-methylbutanoate <=> 3-Methyl-2-oxobutanoic acid + H2O (R04441, EC 4.2.1.9). Catalysed by dihydroxy-acid dehydratase: PODO_08100.
Step 5: 3-Methyl-2-oxobutanoic acid <=> L-Valine. L-Valine + 2-Oxoglutarate <=> 3-Methyl-2-oxobutanoic acid + L-Glutamate (R01214, EC 2.6.1.42). Catalysed by branched-chain amino acid aminotransferase: PODO_24425.
Step 6: New starting compound: 2-Oxobutanoate => (S)-2-Aceto-2-hydroxybutanoate. Pyruvate + 2-Oxobutanoate <=> (S)-2-Aceto-2-hydroxybutanoate + CO2 (R08648, EC 2.2.1.6). Catalysed by acetolactate synthase I/II/III large subunit: PODO_06355, PODO_14395, PODO_20800; acetolactate synthase I/III small subunit: PODO_06360.
Step 7: (S)-2-Aceto-2-hydroxybutanoate <=> (R)-3-Hydroxy-3-methyl-2-oxopentanoate (R05069, EC 1.1.1.86). Catalysed by ketol-acid reductoisomerase: PODO_06365.
Step 8: (R)-3-Hydroxy-3-methyl-2-oxopentanoate => (R)-2,3-Dihydroxy-3-methylpentanoate. (R)-2,3-Dihydroxy-3-methylpentanoate + NADP+ <=> (R)-3-Hydroxy-3-methyl-2-oxopentanoate + NADPH + H+ (R05068, EC 1.1.1.86). Catalysed by ketol-acid reductoisomerase: PODO_06365.
Step 9: (R)-2,3-Dihydroxy-3-methylpentanoate => (S)-3-Methyl-2-oxopentanoic acid. (R)-2,3-Dihydroxy-3-methylpentanoate <=> (S)-3-Methyl-2-oxopentanoic acid + H2O (R05070, EC 4.2.1.9). Catalysed by dihydroxy-acid dehydratase: PODO_08100.
Step 10: (S)-3-Methyl-2-oxopentanoic acid <=> L-Isoleucine. L-Isoleucine + 2-Oxoglutarate <=> (S)-3-Methyl-2-oxopentanoic acid + L-Glutamate (R02199, EC 2.6.1.42). Catalysed by branched-chain amino acid aminotransferase: PODO_24425.

Reaction sequence 2:
Step 1: Oxaloacetate + Acetyl-CoA => Citrate. Citrate + CoA <=> Acetyl-CoA + H2O + Oxaloacetate (R00351, EC 2.3.3.1). Catalysed by citrate synthase: PODO_09415.
Step 2: Citrate => Isocitrate. Citrate <=> cis-Aconitate + H2O (R01325, EC 4.2.1.3). Catalysed by aconitate hydratase: PODO_03085. Then: Isocitrate <=> cis-Aconitate + H2O (R01900, EC 4.2.1.3). Catalysed by aconitate hydratase: PODO_03085. Alternatively: Citrate <=> Isocitrate (R01324, EC 4.2.1.3). Catalysed by aconitate hydratase: PODO_03085.
Step 3: Isocitrate => 2-Oxoglutarate. Isocitrate + NADP+ <=> Oxalosuccinate + NADPH + H+ (R01899, EC 1.1.1.42). Catalysed by isocitrate dehydrogenase: PODO_09420. Then: Oxalosuccinate <=> 2-Oxoglutarate + CO2 (R00268, EC 1.1.1.42). Catalysed by isocitrate dehydrogenase: PODO_09420. Alternatively: Isocitrate + NADP+ <=> 2-Oxoglutarate + CO2 + NADPH + H+ (R00267, EC 1.1.1.42). Catalysed by isocitrate dehydrogenase: PODO_09420.

Reaction sequence 3:
Step 1: L-Glutamate => N-Acetyl-L-glutamate. Acetyl-CoA + L-Glutamate <=> CoA + N-Acetyl-L-glutamate (R00259, EC 2.3.1.1). Catalysed by amino-acid N-acetyltransferase: PODO_23805; glutamate N-acetyltransferase / amino-acid N-acetyltransferase: PODO_28430; N-acetylglutamate synthase: PODO_02265.
Step 2: N-Acetyl-L-glutamate => N-Acetyl-L-glutamate 5-phosphate. ATP + N-Acetyl-L-glutamate <=> ADP + N-Acetyl-L-glutamate 5-phosphate (R02649, EC 2.7.2.8). Catalysed by acetylglutamate kinase: PODO_28425.
Step 3: N-Acetyl-L-glutamate 5-phosphate => N-Acetyl-L-glutamate 5-semialdehyde. N-Acetyl-L-glutamate 5-semialdehyde + Orthophosphate + NADP+ <=> N-Acetyl-L-glutamate 5-phosphate + NADPH + H+ (R03443, EC 1.2.1.38). Catalysed by N-acetyl-gamma-glutamyl-phosphate reductase: argC (PODO_28435).
Step 4: N-Acetyl-L-glutamate 5-semialdehyde => N-Acetylornithine. N-Acetylornithine + 2-Oxoglutarate <=> N-Acetyl-L-glutamate 5-semialdehyde + L-Glutamate (R02283, EC 2.6.1.11). Catalysed by acetylornithine/N-succinyldiaminopimelate aminotransferase: PODO_28420.
Step 5: N-Acetylornithine => L-Ornithine. N-Acetylornithine + L-Glutamate <=> L-Ornithine + N-Acetyl-L-glutamate (R02282, EC 2.3.1.35). Catalysed by glutamate N-acetyltransferase / amino-acid N-acetyltransferase: PODO_28430.

Reaction sequence 4:
Step 1: 3-Methyl-2-oxobutanoic acid + Acetyl-CoA => alpha-Isopropylmalate. alpha-Isopropylmalate + CoA <=> Acetyl-CoA + 3-Methyl-2-oxobutanoic acid + H2O (R01213, EC 2.3.3.13). Catalysed by 2-isopropylmalate synthase: PODO_04975, PODO_06370, PODO_10355.
Step 2: alpha-Isopropylmalate => (2R,3S)-3-Isopropylmalate. alpha-Isopropylmalate <=> 2-Isopropylmaleate + H2O (R03968, EC 4.2.1.33). Catalysed by 3-isopropylmalate/(R)-2-methylmalate dehydratase large subunit: PODO_20320; 3-isopropylmalate/(R)-2-methylmalate dehydratase small subunit: PODO_20315. Then: (2R,3S)-3-Isopropylmalate <=> 2-Isopropylmaleate + H2O (R04001, EC 4.2.1.33). Catalysed by 3-isopropylmalate/(R)-2-methylmalate dehydratase large subunit: PODO_20320; 3-isopropylmalate/(R)-2-methylmalate dehydratase small subunit: PODO_20315.
Step 3: (2R,3S)-3-Isopropylmalate => 4-Methyl-2-oxopentanoate. (2R,3S)-3-Isopropylmalate + NAD+ <=> (2S)-2-Isopropyl-3-oxosuccinate + NADH + H+ (R04426, EC 1.1.1.85). Catalysed by 3-isopropylmalate dehydrogenase: PODO_06415. Then: 4-Methyl-2-oxopentanoate + CO2 <=> (2S)-2-Isopropyl-3-oxosuccinate (R01652). Non-enzymatic.

Reaction sequence 5 (genes listed for only part of it):
Step 1: Pyruvate => (R)-2-Methylmalate. Reaction R07399. No gene is listed for this step.
Step 2: (R)-2-Methylmalate => 2-Methylmaleate. (R)-2-Methylmalate <=> 2-Methylmaleate + H2O (R03896, EC 4.2.1.35). Catalysed by 3-isopropylmalate/(R)-2-methylmalate dehydratase large subunit: PODO_20320; 3-isopropylmalate/(R)-2-methylmalate dehydratase small subunit: PODO_20315.
Step 3: 2-Methylmaleate => D-erythro-3-Methylmalate. 2-Methylmaleate + H2O <=> D-erythro-3-Methylmalate (R03898, EC 4.2.1.35). Catalysed by 3-isopropylmalate/(R)-2-methylmalate dehydratase large subunit: PODO_20320; 3-isopropylmalate/(R)-2-methylmalate dehydratase small subunit: PODO_20315.
Step 4: D-erythro-3-Methylmalate => 2-Oxobutanoate. 2-Oxobutanoate + CO2 + NADH + H+ <=> D-erythro-3-Methylmalate + NAD+ (R00994, EC 1.1.1.85). Catalysed by 3-isopropylmalate dehydrogenase: PODO_06415.

Further reactions:
* L-Aspartate => 4-Phospho-L-aspartate. ATP + L-Aspartate <=> ADP + 4-Phospho-L-aspartate (R00480, EC 2.7.2.4). Catalysed by aspartate kinase: PODO_18175, PODO_21635.
* 4-Phospho-L-aspartate => L-Aspartate 4-semialdehyde. L-Aspartate 4-semialdehyde + Orthophosphate + NADP+ <=> 4-Phospho-L-aspartate + NADPH + H+ (R02291, EC 1.2.1.11). Catalysed by aspartate-semialdehyde dehydrogenase: PODO_12725.
* 2-Oxoglutarate => Succinyl-CoA. 2-Oxoglutarate + CoA + NAD+ <=> Succinyl-CoA + CO2 + NADH + H+ (R08549, EC 1.2.1.105). Catalysed by 2-oxoglutarate dehydrogenase E1 component: PODO_01895; dihydrolipoyl dehydrogenase: PODO_16825, PODO_21270; 2-oxoglutarate dehydrogenase E2 component (dihydrolipoamide succinyltransferase): PODO_01890.
* 2-Oxoadipate => Glutaryl-CoA. 2-Oxoadipate + CoA + NAD+ <=> Glutaryl-CoA + CO2 + NADH + H+ (R01933, EC 1.2.1.-). Catalysed by dihydrolipoyl dehydrogenase: PODO_16825, PODO_21270; 2-oxoglutarate dehydrogenase E2 component (dihydrolipoamide succinyltransferase): PODO_01890.
* 2-Oxoadipate <=> L-2-Aminoadipate. L-2-Aminoadipate + 2-Oxoglutarate <=> 2-Oxoadipate + L-Glutamate (R01939, EC 2.6.1.39). Catalysed by 2-aminoadipate transaminase: PODO_08595, PODO_23525.
* Pyruvate => Acetyl-CoA. Pyruvate + CoA + NAD+ <=> Acetyl-CoA + CO2 + NADH + H+ (R00209, EC 1.2.1.104). Catalysed by pyruvate dehydrogenase E1 component subunit alpha: PODO_16840; pyruvate dehydrogenase E1 component subunit beta: PODO_16835; dihydrolipoyl dehydrogenase: PODO_16825, PODO_21270; pyruvate dehydrogenase E2 component (dihydrolipoyllysine-residue acetyltransferase): PODO_16830.
* Pyruvate => Acetyl-CoA. 2 Reduced ferredoxin + Acetyl-CoA + CO2 + 2 H+ <=> 2 Oxidized ferredoxin + Pyruvate + CoA (R01196, EC 1.2.7.1). Catalysed by pyruvate ferredoxin oxidoreductase alpha subunit: PODO_17250; pyruvate ferredoxin oxidoreductase gamma subunit: PODO_17255.
* 3-Methyl-2-oxobutanoic acid => 2-Methylpropanoyl-CoA. 3-Methyl-2-oxobutanoic acid + CoA + NAD+ <=> 2-Methylpropanoyl-CoA + CO2 + NADH + H+ (R01210, EC 1.2.1.25). Catalysed by 2-oxoisovalerate dehydrogenase E1 component subunit alpha: PODO_21265; 2-oxoisovalerate dehydrogenase E1 component subunit beta: PODO_21260; dihydrolipoyl dehydrogenase: PODO_16825, PODO_21270; 2-oxoisovalerate dehydrogenase E2 component (dihydrolipoyl transacylase): PODO_21255.
* 2-Oxobutanoate => Propanoyl-CoA. 2 Oxidized ferredoxin + 2-Oxobutanoate + CoA <=> 2 Reduced ferredoxin + Propanoyl-CoA + CO2 + 2 H+ (R01199, EC 1.2.7.1). Catalysed by pyruvate ferredoxin oxidoreductase alpha subunit: PODO_17250; pyruvate ferredoxin oxidoreductase gamma subunit: PODO_17255.
* 2-Oxobutanoate <=> (S)-2-Aminobutanoate. (S)-2-Aminobutanoate + 2-Oxoglutarate <=> 2-Oxobutanoate + L-Glutamate (R10991, EC 2.6.1.42). Catalysed by branched-chain amino acid aminotransferase: PODO_24425.
* 2-Oxobutanoate <=> (S)-2-Aminobutanoate. L-Alanine + 2-Oxobutanoate <=> Pyruvate + (S)-2-Aminobutanoate (R10992, EC 2.6.1.44). Catalysed by alanine-glyoxylate transaminase / (R)-3-amino-2-methylpropionate-pyruvate transaminase: PODO_02490.
* (S)-3-Methyl-2-oxopentanoic acid => (S)-2-Methylbutanoyl-CoA. (S)-3-Methyl-2-oxopentanoic acid + CoA + NAD+ <=> (S)-2-Methylbutanoyl-CoA + CO2 + NADH + H+ (R03171, EC 1.2.1.25). Catalysed by 2-oxoisovalerate dehydrogenase E1 component subunit alpha: PODO_21265; 2-oxoisovalerate dehydrogenase E1 component subunit beta: PODO_21260; dihydrolipoyl dehydrogenase: PODO_16825, PODO_21270; 2-oxoisovalerate dehydrogenase E2 component (dihydrolipoyl transacylase): PODO_21255.
* alpha-Isopropylmalate => (2R,3S)-3-Isopropylmalate. (2R,3S)-3-Isopropylmalate <=> alpha-Isopropylmalate (R10170, EC 4.2.1.33). Catalysed by 3-isopropylmalate/(R)-2-methylmalate dehydratase large subunit: PODO_20320; 3-isopropylmalate/(R)-2-methylmalate dehydratase small subunit: PODO_20315.
* (2R,3S)-3-Isopropylmalate => 4-Methyl-2-oxopentanoate. (2R,3S)-3-Isopropylmalate + NAD+ <=> 4-Methyl-2-oxopentanoate + CO2 + NADH + H+ (R10052, EC 1.1.1.85). Catalysed by 3-isopropylmalate dehydrogenase: PODO_06415.
* 4-Methyl-2-oxopentanoate <=> L-Leucine. L-Leucine + 2-Oxoglutarate <=> 4-Methyl-2-oxopentanoate + L-Glutamate (R01090, EC 2.6.1.42). Catalysed by branched-chain amino acid aminotransferase: PODO_24425.
* 4-Methyl-2-oxopentanoate => 3-Methylbutanoyl-CoA. 4-Methyl-2-oxopentanoate + CoA + NAD+ <=> 3-Methylbutanoyl-CoA + CO2 + NADH + H+ (R01651, EC 1.2.1.25). Catalysed by 2-oxoisovalerate dehydrogenase E1 component subunit alpha: PODO_21265; 2-oxoisovalerate dehydrogenase E1 component subunit beta: PODO_21260; dihydrolipoyl dehydrogenase: PODO_16825, PODO_21270; 2-oxoisovalerate dehydrogenase E2 component (dihydrolipoyl transacylase): PODO_21255.
* L-Alanine <=> Pyruvate. L-Alanine + Glyoxylate <=> Pyruvate + Glycine (R00369, EC 2.6.1.44, 2.6.1.-). Catalysed by alanine-glyoxylate transaminase / (R)-3-amino-2-methylpropionate-pyruvate transaminase: PODO_02490; 2-aminoadipate transaminase: PODO_08595, PODO_23525.
* 2-(2'-Methylthio)ethylmalic acid <=> 3-(2'-Methylthio)ethylmalic acid (R08620, EC 4.2.1.170). Catalysed by 3-isopropylmalate/(R)-2-methylmalate dehydratase large subunit: PODO_20320.
* Links 2-Oxo-5-methylthiopentanoic acid and Homomethionine. 2-Oxo-5-methylthiopentanoic acid + L-Amino acid <=> Homomethionine + 2-Oxo acid (R08622, EC 2.6.1.-). Catalysed by branched-chain amino acid aminotransferase: PODO_24425.
* 2-(3'-Methylthio)propylmalic acid <=> 3-(3'-Methylthio)propylmalic acid (R08624, EC 4.2.1.170). Catalysed by 3-isopropylmalate/(R)-2-methylmalate dehydratase large subunit: PODO_20320.
* Links 2-Oxo-6-methylthiohexanoic acid and Dihomomethionine. 2-Oxo-6-methylthiohexanoic acid + L-Amino acid <=> Dihomomethionine + 2-Oxo acid (R08626, EC 2.6.1.-). Catalysed by branched-chain amino acid aminotransferase: PODO_24425.
* 2-(4'-Methylthio)butylmalic acid <=> 3-(4'-Methylthio)butylmalic acid (R08628, EC 4.2.1.170). Catalysed by 3-isopropylmalate/(R)-2-methylmalate dehydratase large subunit: PODO_20320.
* 2-(5'-Methylthio)pentylmalic acid <=> 3-(5'-Methylthio)pentylmalic acid (R08634, EC 4.2.1.170). Catalysed by 3-isopropylmalate/(R)-2-methylmalate dehydratase large subunit: PODO_20320.
* 2-(6'-Methylthio)hexylmalic acid <=> 3-(6'-Methylthio)hexylmalic acid (R08641, EC 4.2.1.170). Catalysed by 3-isopropylmalate/(R)-2-methylmalate dehydratase large subunit: PODO_20320.
* 2-(7'-Methylthio)heptylmalic acid <=> 3-(7'-Methylthio)heptylmalic acid (R08645, EC 4.2.1.170). Catalysed by 3-isopropylmalate/(R)-2-methylmalate dehydratase large subunit: PODO_20320.

This pathway is 2-Oxocarboxylic acid metabolism - Paenibacillus odorifer.
KEGG pathway pod01210
Class: Pathway map

Modules complete in this genome:
* Valine/isoleucine biosynthesis, pyruvate => valine / 2-oxobutanoate => isoleucine (M00019)
* Ornithine biosynthesis, glutamate => ornithine (M00028)
* Citrate cycle, first carbon oxidation, oxaloacetate => 2-oxoglutarate (M00010)
* Citrate cycle, second carbon oxidation, 2-oxoglutarate => oxaloacetate (M00011)
* Leucine biosynthesis, 2-oxoisovalerate => 2-oxoisocaproate (M00432)
* Pyruvate oxidation, pyruvate => acetyl-CoA (M00307)
